One subsystem of 1263835.4 (emmamglass/Bacterial_Pathogens_GENRE_Database), a genome-scale metabolic model of Mycoplasmoides pneumoniae MAC: 8 reactions and 5 genes.
The model file names no subsystems; reactions are grouped by the subsystem or pathway that their identifiers have in BiGG, VMH, KEGG or MetaCyc, so a group may be only a fragment of its pathway.
Identifiers like mpn:MPN065 are KEGG genes, often of other species, which seem to stand in for this genome's matching genes.

1. 5'-deoxy-5-fluorocytidine aminohydrolase, EC 3.5.4.5
   5'-Deoxy-5-fluorocytidine + H2O + H+ ⇌ Doxifluridine + NH3  (cytosol)
   Genes: mpn:MPN065

2. ATP:5-fluorouridine 5'-phosphotransferase, EC 2.7.1.48
   5-Fluorouridine + ATP ⇌ 5-Fluorouridine monophosphate + ADP + H+  (cytosol)
   Genes: mpn:MPN561

3. 6-Methylthiopurine 5'-Monophosphate Ribonucleotide:Diphosphate Phospho-D-Ribosyltransferase, EC 2.4.2.8
   6-Methylmercaptopurine + PRPP ⇌ 6-Methylthioinosine-5'-monophosphate + PPi + H+  (cytosol)
   Genes: mpm:MPNA6720

4. 6-Thioinosine 5'-Monophosphate:Diphosphate Phospho-D-Ribosyltransferase, EC 2.4.2.8
   Mercaptopurine + PRPP ⇌ 6-Thioinosine 5'-monophosphate + PPi + H+  (cytosol)
   Genes: mpm:MPNA6720

5. 6-Thioguanosine Monophosphate:Diphosphate Phospho-D-Ribosyltransferase, EC 2.4.2.8
   Thioguanine + PRPP ⇌ 6-Thioguanosine monophosphate + PPi + H+  (cytosol)
   Genes: mpm:MPNA6720

6. 5'-deoxy-5-fluorouridine:phosphate deoxy-alpha-D-ribosyltransferase, EC 2.4.2.4
   5-FU + 5-Deoxyribose-1-phosphate → Phosphate + Doxifluridine  (cytosol)
   Genes: mpm:MPNA0640

7. 5-fluorodeoxyuridine:phosphate deoxy-alpha-D-ribosyltransferase, EC 2.4.2.4
   deoxyribose-1-phosphate + 5-FU → Floxuridine + Phosphate  (cytosol)
   Genes: mpm:MPNA0640

8. ATP:5-fluorodeoxyuridine 5'-phosphotransferase, EC 2.7.1.21
   Floxuridine + ATP ⇌ 5-Fluorodeoxyuridine monophosphate + ADP + H+  (cytosol)
   Genes: mpm:MPNA0440

Genes: mpn:MPN065, mpn:MPN561, mpm:MPNA6720, mpm:MPNA0440, mpm:MPNA0640

Subsystem: Drug metabolism - other enzymes